A KEGG organism pathway
Organism: Ehrlichia chaffeensis Wakulla (Prokaryotes > Bacteria > Alphaproteobacteria > Ehrlichia)
Derived from the reference map by orthology, which does not show that the pathway is active here.

Reaction sequence 1:
Step 1: L-Aspartate => 4-Phospho-L-aspartate. ATP + L-Aspartate <=> ADP + 4-Phospho-L-aspartate (R00480, EC 2.7.2.4). Catalysed by aspartate kinase: ECHWAK_0163.
Step 2: 4-Phospho-L-aspartate => L-Aspartate 4-semialdehyde. L-Aspartate 4-semialdehyde + Orthophosphate + NADP+ <=> 4-Phospho-L-aspartate + NADPH + H+ (R02291, EC 1.2.1.11). Catalysed by aspartate-semialdehyde dehydrogenase: asd (ECHWAK_0014).
Step 3: L-Aspartate 4-semialdehyde => (2S,4S)-4-Hydroxy-2,3,4,5-tetrahydrodipicolinate. L-Aspartate 4-semialdehyde + Pyruvate <=> (2S,4S)-4-Hydroxy-2,3,4,5-tetrahydrodipicolinate + H2O (R10147, EC 4.3.3.7). Catalysed by 4-hydroxy-tetrahydrodipicolinate synthase: dapA (ECHWAK_0314).
Step 4: (2S,4S)-4-Hydroxy-2,3,4,5-tetrahydrodipicolinate => 2,3,4,5-Tetrahydrodipicolinate. 2,3,4,5-Tetrahydrodipicolinate + NAD+ + H2O <=> (2S,4S)-4-Hydroxy-2,3,4,5-tetrahydrodipicolinate + NADH + H+ (R04198, EC 1.17.1.8). Catalysed by 4-hydroxy-tetrahydrodipicolinate reductase: dapB (ECHWAK_0674). Alternatively: 2,3,4,5-Tetrahydrodipicolinate + NADP+ + H2O <=> (2S,4S)-4-Hydroxy-2,3,4,5-tetrahydrodipicolinate + NADPH + H+ (R04199, EC 1.17.1.8). Catalysed by 4-hydroxy-tetrahydrodipicolinate reductase: dapB.
Step 5: 2,3,4,5-Tetrahydrodipicolinate => N-Succinyl-2-L-amino-6-oxoheptanedioate. Succinyl-CoA + 2,3,4,5-Tetrahydrodipicolinate + H2O <=> CoA + N-Succinyl-2-L-amino-6-oxoheptanedioate (R04365, EC 2.3.1.117). Catalysed by 2,3,4,5-tetrahydropyridine-2,6-dicarboxylate N-succinyltransferase: dapD (ECHWAK_1014).
Step 6: N-Succinyl-2-L-amino-6-oxoheptanedioate => N-Succinyl-LL-2,6-diaminoheptanedioate. N-Succinyl-LL-2,6-diaminoheptanedioate + 2-Oxoglutarate <=> N-Succinyl-2-L-amino-6-oxoheptanedioate + L-Glutamate (R04475, EC 2.6.1.17). Catalysed by acetylornithine/N-succinyldiaminopimelate aminotransferase: argD (ECHWAK_0261).
Step 7: N-Succinyl-LL-2,6-diaminoheptanedioate => LL-2,6-Diaminoheptanedioate. N-Succinyl-LL-2,6-diaminoheptanedioate + H2O <=> Succinate + LL-2,6-Diaminoheptanedioate (R02734, EC 3.5.1.18). Catalysed by succinyl-diaminopimelate desuccinylase: dapE (ECHWAK_0944).
Step 8: LL-2,6-Diaminoheptanedioate <=> meso-2,6-Diaminoheptanedioate (R02735, EC 5.1.1.7). Catalysed by diaminopimelate epimerase: dapF (ECHWAK_1021).
Step 9: meso-2,6-Diaminoheptanedioate => L-Lysine. meso-2,6-Diaminoheptanedioate <=> L-Lysine + CO2 (R00451, EC 4.1.1.20). Catalysed by diaminopimelate decarboxylase: lysA (ECHWAK_0631).

Reaction sequence 2:
Step 1: L-Glutamate => N-Acetyl-L-glutamate. Acetyl-CoA + L-Glutamate <=> CoA + N-Acetyl-L-glutamate (R00259, EC 2.3.1.1). Catalysed by glutamate N-acetyltransferase / amino-acid N-acetyltransferase: argJ (ECHWAK_0452).
Step 2: N-Acetyl-L-glutamate => N-Acetyl-L-glutamate 5-phosphate. ATP + N-Acetyl-L-glutamate <=> ADP + N-Acetyl-L-glutamate 5-phosphate (R02649, EC 2.7.2.8). Catalysed by acetylglutamate kinase: argB (ECHWAK_0532).
Step 3: N-Acetyl-L-glutamate 5-phosphate => N-Acetyl-L-glutamate 5-semialdehyde. N-Acetyl-L-glutamate 5-semialdehyde + Orthophosphate + NADP+ <=> N-Acetyl-L-glutamate 5-phosphate + NADPH + H+ (R03443, EC 1.2.1.38). Catalysed by N-acetyl-gamma-glutamyl-phosphate reductase: argC (ECHWAK_0147).
Step 4: N-Acetyl-L-glutamate 5-semialdehyde => N-Acetylornithine. N-Acetylornithine + 2-Oxoglutarate <=> N-Acetyl-L-glutamate 5-semialdehyde + L-Glutamate (R02283, EC 2.6.1.11). Catalysed by acetylornithine/N-succinyldiaminopimelate aminotransferase: argD.
Step 5: N-Acetylornithine => L-Ornithine. N-Acetylornithine + L-Glutamate <=> L-Ornithine + N-Acetyl-L-glutamate (R02282, EC 2.3.1.35). Catalysed by glutamate N-acetyltransferase / amino-acid N-acetyltransferase: argJ.

Reaction sequence 3:
Step 1: D-Fructose 6-phosphate + D-Glyceraldehyde 3-phosphate <=> D-Erythrose 4-phosphate + D-Xylulose 5-phosphate (R01067, EC 2.2.1.1). Catalysed by transketolase: tkt (ECHWAK_0653).
Step 2: D-Erythrose 4-phosphate + D-Fructose 6-phosphate <=> Sedoheptulose 7-phosphate + D-Glyceraldehyde 3-phosphate. Sedoheptulose 7-phosphate + D-Glyceraldehyde 3-phosphate <=> D-Erythrose 4-phosphate + D-Fructose 6-phosphate (R08575, EC 2.2.1.2). Catalysed by transaldolase: ECHWAK_0546.
Step 3: Sedoheptulose 7-phosphate + D-Glyceraldehyde 3-phosphate <=> D-Ribose 5-phosphate + D-Xylulose 5-phosphate (R01641, EC 2.2.1.1). Catalysed by transketolase: tkt.
Step 4: D-Xylulose 5-phosphate <=> D-Ribulose 5-phosphate. D-Ribulose 5-phosphate <=> D-Xylulose 5-phosphate (R01529, EC 5.1.3.1). Catalysed by ribulose-phosphate 3-epimerase: rpe (ECHWAK_0994).
Step 5: D-Ribulose 5-phosphate <=> D-Ribose 5-phosphate. D-Ribose 5-phosphate <=> D-Ribulose 5-phosphate (R01056, EC 5.3.1.6). Catalysed by ribose 5-phosphate isomerase B: rpiB (ECHWAK_0489).

Reaction sequence 4:
Step 1: Oxaloacetate + Acetyl-CoA => Citrate. Citrate + CoA <=> Acetyl-CoA + H2O + Oxaloacetate (R00351, EC 2.3.3.1). Catalysed by citrate synthase: gltA (ECHWAK_0967).
Step 2: Citrate => Isocitrate. Citrate <=> cis-Aconitate + H2O (R01325, EC 4.2.1.3). Catalysed by aconitate hydratase A / 2-methylisocitrate dehydratase: ECHWAK_0137. Then: Isocitrate <=> cis-Aconitate + H2O (R01900, EC 4.2.1.3). Catalysed by aconitate hydratase A / 2-methylisocitrate dehydratase: ECHWAK_0137. Alternatively: Citrate <=> Isocitrate (R01324, EC 4.2.1.3). Catalysed by aconitate hydratase A / 2-methylisocitrate dehydratase: ECHWAK_0137.
Step 3: Isocitrate => 2-Oxoglutarate. Isocitrate + NADP+ <=> Oxalosuccinate + NADPH + H+ (R01899, EC 1.1.1.42). Catalysed by isocitrate dehydrogenase: icd (ECHWAK_0066). Then: Oxalosuccinate <=> 2-Oxoglutarate + CO2 (R00268, EC 1.1.1.42). Catalysed by isocitrate dehydrogenase: icd. Alternatively: Isocitrate + NADP+ <=> 2-Oxoglutarate + CO2 + NADPH + H+ (R00267, EC 1.1.1.42). Catalysed by isocitrate dehydrogenase: icd.

Reaction sequence 5:
Step 1: Carbamoyl phosphate + L-Ornithine => L-Citrulline. Carbamoyl phosphate + L-Ornithine <=> Orthophosphate + L-Citrulline (R01398, EC 2.1.3.3). Catalysed by ornithine carbamoyltransferase: argF (ECHWAK_0997).
Step 2: L-Citrulline + L-Aspartate => N-(L-Arginino)succinate. ATP + L-Citrulline + L-Aspartate <=> AMP + Diphosphate + N-(L-Arginino)succinate (R01954, EC 6.3.4.5). Catalysed by argininosuccinate synthase: argG (ECHWAK_0449).
Step 3: N-(L-Arginino)succinate => L-Arginine + Fumarate. N-(L-Arginino)succinate <=> Fumarate + L-Arginine (R01086, EC 4.3.2.1). Catalysed by argininosuccinate lyase: argH (ECHWAK_0218).

Reaction sequence 6 (genes listed for only part of it):
Step 1: Glycerone phosphate <=> D-Glyceraldehyde 3-phosphate. D-Glyceraldehyde 3-phosphate <=> Glycerone phosphate (R01015, EC 5.3.1.1). Catalysed by triosephosphate isomerase (TIM): tpiA (ECHWAK_0481).
Step 2: D-Glyceraldehyde 3-phosphate <=> 3-Phospho-D-glyceroyl phosphate. D-Glyceraldehyde 3-phosphate + Orthophosphate + NAD+ <=> 3-Phospho-D-glyceroyl phosphate + NADH + H+ (R01061, EC 1.2.1.12). Catalysed by glyceraldehyde 3-phosphate dehydrogenase (phosphorylating): gap (ECHWAK_0019).
Step 3: 3-Phospho-D-glyceroyl phosphate <=> 3-Phospho-D-glycerate. ATP + 3-Phospho-D-glycerate <=> ADP + 3-Phospho-D-glyceroyl phosphate (R01512, EC 2.7.2.3). Catalysed by phosphoglycerate kinase: ECHWAK_1018.
Step 4: 3-Phospho-D-glycerate <=> 2-Phospho-D-glycerate. 2-Phospho-D-glycerate <=> 3-Phospho-D-glycerate (R01518, EC 5.4.2.12). Catalysed by 2,3-bisphosphoglycerate-independent phosphoglycerate mutase: gpmI (ECHWAK_0611).
Step 5: 2-Phospho-D-glycerate <=> Phosphoenolpyruvate. 2-Phospho-D-glycerate <=> Phosphoenolpyruvate + H2O (R00658, EC 4.2.1.11). Catalysed by enolase 1/2/3: eno (ECHWAK_0575).
Step 6: Phosphoenolpyruvate => Pyruvate. Reaction R00200. No gene is listed for this step.

Further reactions:
* Shikimate 3-phosphate => 5-O-(1-Carboxyvinyl)-3-phosphoshikimate. Phosphoenolpyruvate + Shikimate 3-phosphate <=> Orthophosphate + 5-O-(1-Carboxyvinyl)-3-phosphoshikimate (R03460, EC 2.5.1.19). Catalysed by 3-phosphoshikimate 1-carboxyvinyltransferase: ECHWAK_0227.
* L-Methionine => S-Adenosyl-L-methionine. Orthophosphate + Diphosphate + S-Adenosyl-L-methionine <=> ATP + L-Methionine + H2O (R00177, EC 2.5.1.6). Catalysed by S-adenosylmethionine synthetase: metK (ECHWAK_0013).
* (S)-1-Pyrroline-5-carboxylate => L-Proline. L-Proline + NADP+ <=> (S)-1-Pyrroline-5-carboxylate + NADPH + H+ (R01251, EC 1.5.1.2). Catalysed by pyrroline-5-carboxylate reductase: ECHWAK_0017.
* Phenylpyruvate => L-Phenylalanine. L-Phenylalanine + 2-Oxoglutarate <=> Phenylpyruvate + L-Glutamate (R00694, EC 2.6.1.1). Catalysed by aspartate aminotransferase: ECHWAK_0400.
* 3-(4-Hydroxyphenyl)pyruvate => L-Tyrosine. L-Tyrosine + 2-Oxoglutarate <=> 3-(4-Hydroxyphenyl)pyruvate + L-Glutamate (R00734, EC 2.6.1.1). Catalysed by aspartate aminotransferase: ECHWAK_0400.
* D-Ribose 5-phosphate => 5-Phospho-alpha-D-ribose 1-diphosphate. ATP + D-Ribose 5-phosphate <=> AMP + 5-Phospho-alpha-D-ribose 1-diphosphate (R01049, EC 2.7.6.1). Catalysed by ribose-phosphate pyrophosphokinase: prs (ECHWAK_0141).
* L-Aspartate <=> Oxaloacetate. L-Aspartate + 2-Oxoglutarate <=> Oxaloacetate + L-Glutamate (R00355, EC 2.6.1.1). Catalysed by aspartate aminotransferase: ECHWAK_0400.
* L-Glutamate => L-Glutamine. ATP + L-Glutamate + Ammonia <=> ADP + Orthophosphate + L-Glutamine (R00253, EC 6.3.1.2). Catalysed by glutamine synthetase: ECHWAK_0176, glnA (ECHWAK_0989).
* Glycine <=> L-Serine. 5,10-Methylenetetrahydrofolate + Glycine + H2O <=> Tetrahydrofolate + L-Serine (R00945, EC 2.1.2.1). Catalysed by glycine hydroxymethyltransferase: ECHWAK_0794.
* (S)-1-Pyrroline-5-carboxylate => L-Proline. L-Proline + NAD+ <=> (S)-1-Pyrroline-5-carboxylate + NADH + H+ (R01248, EC 1.5.1.2). Catalysed by pyrroline-5-carboxylate reductase: ECHWAK_0017.

This pathway is Biosynthesis of amino acids - Ehrlichia chaffeensis Wakulla.
KEGG pathway echw01230
Class: Pathway map

This map presents a modular architecture of the biosynthesis pathways of twenty amino acids, which may be viewed as consisting of the core part and its extensions. The core part is the KEGG module for conversion of three-carbon compounds from glyceraldehyde-3P to pyruvate, together with the pathways around serine and glycine. This KEGG module is the most conserved one in the KEGG MODULE database and is found in almost all the completely sequenced genomes. The extensions are the pathways containing the reaction modules RM001, RM033, RM032, and RM002 for biosynthesis of branched-chain amino acids (left) and basic amino acids (bottom), and the pathways for biosynthesis of histidine and aromatic amino acids (top right). It is interesting to note that the so-called essential amino acids that cannot be synthesized in human and other organisms generally appear in these extensions. Furthermore, the bottom extension of basic amino acids appears to be most divergent containing multiple pathways for lysine biosynthesis and multiple gene sets for arginine biosynthesis.

Modules complete in this genome:
* Ornithine biosynthesis, glutamate => ornithine (M00028)
* Citrate cycle, first carbon oxidation, oxaloacetate => 2-oxoglutarate (M00010)
* PRPP biosynthesis, ribose-5P => PRPP (M00005)
* Pentose phosphate pathway, non-oxidative phase, fructose-6P => ribose-5P (M00007)
* Lysine biosynthesis, succinyl-DAP pathway, aspartate => lysine (M00016)
* Arginine biosynthesis, ornithine => arginine (M00844)
